One subsystem of Model Exported from COBRA Toolbox (emilpaulitz/PCM), a genome-scale metabolic model of an organism or community that the file does not name: 3 reactions and 2 genes.

1. ATP:UDP phosphotransferase, EC 2.7.4.6
   Adenosine 5-triphosphate + Uridine diphosphate + 0.00284732 prot_G01440 => Adenosine 5-diphosphate + Uridine triphosphate  (chloroplast)
   Genes: ATBla_1_5G61990

2. ATP:UMP phosphotransferase (reversible), EC 2.7.4.14, 2.7.4.22
   Adenosine 5-diphosphate + Uridine diphosphate + 1.17539 prot_Q9LSA9 => Adenosine 5-triphosphate + Uridine 5-phosphate  (chloroplast)
   Genes: At3g18680

3. ATP:UMP phosphotransferase, EC 2.7.4.14, 2.7.4.22
   Adenosine 5-triphosphate + Uridine 5-phosphate + 1.17539 prot_Q9LSA9 => Adenosine 5-diphosphate + Uridine diphosphate  (chloroplast)
   Genes: At3g18680

Subsystem: MetaCyc:UTP and CTP de novo biosynthesis